C_beijerinckii_13821 (DriesClose/Validation-PaRMMoSaHN): ubiquinol-7 biosynthesis (eukaryotic)
Organism: an organism or community that the file does not name
4 reactions and 1 gene.

reaction | equation | compartment | EC | gene rule | PMID
rxn03391 | S-Adenosyl-L-methionine + 2-Hexaprenyl-6-methoxy-1,4-benzoquinone -> H+ + S-Adenosyl-homocysteine + 2-Hexaprenyl-3-methyl-6-methoxy-1,4-benzoquinone | cytosol | 2.1.1.201 | EGBHEG_02625 | -
rxn03397_c0 | S-Adenosyl-L-methionine + 2-Octaprenyl-6-methoxy-1,4-benzoquinone -> H+ + S-Adenosyl-homocysteine + 2-Octaprenyl-3-methyl-6-methoxy-1,4-benzoquinone | cytosol | 2.1.1.201 | EGBHEG_02625 | -
2-Octaprenyl-6-methoxy-benzoquinol methylase | S-Adenosyl-L-methionine + 2-Octaprenyl-6-methoxy-1,4-benzoquinol -> H+ + S-Adenosyl-homocysteine + 2-Octaprenyl3-methyl-6-methoxy- 1,4-benzoquinol | cytosol | 2.1.1.201 | EGBHEG_02625 | -
R08774 | S-Adenosyl-L-methionine + 2-Polyprenyl-6-methoxy-1,4-benzoquinone -> H+ + S-Adenosyl-homocysteine + 2-Polyprenyl-3-methyl-6-methoxy-1,4-benzoquinone | cytosol | 2.1.1.201 | EGBHEG_02625 | -